One subsystem of AGORA2 Cutibacterium acnes HL036PA1, a genome-scale metabolic model of Cutibacterium acnes HL036PA1, version 2.01: 6 reactions and 9 genes.

- S-Alkyl-L-cysteine S-oxide ⇌ 2-aminoacrylic acid + Alkyl sulfenate in the cytosol. S-Alkyl-L-cysteine S-oxide alkyl-sulfenate-lyase, encoded by WP_002519144.1.
- 2 Aryl thiol + Hydroperoxide ⇌ H2O + alcohol + Oxidized thiol-containing reductant (R-S-S-R) in the cytosol. thiol-containing-reductant:hydroperoxide oxidoreductase, encoded by WP_002515818.1 or WP_002514430.1 or WP_002516758.1.
- Acetoacetate + Coenzyme M + NADP+ ⇌ CO2 + NADPH + 2-(2-Oxopropylthio)ethanesulfonate in the cytosol. 2-mercaptoethanesulfonate,acetoacetate:NADP+ oxidoreductase, encoded by WP_002515813.1.
- H2O + S-Methyl-3-phospho-1-thio-D-glycerate ⇌ H+ + S-Methyl-1-thio-D-glycerate + phosphate in the cytosol. S-Methyl-3-phospho-1-thio-D-glycerate phosphohydrolase, encoded by HMPREF9604_RS07290.
- H+ + NADPH + Oxidized thioredoxin ⇌ NADP+ + Reduced thioredoxin in the cytosol. Thioredoxin reductase (EC 1.8.1.9), encoded by HMPREF9604_RS07230.
- 2 Reduced glutathione + thiosulfate(2-) ⇌ Oxidized glutathione + Hydrogen sulfide + Sulfite in the cytosol. Thiosulfate thiol sulfurtransferase, encoded by WP_002516976.1 or HMPREF9604_RS02270.

Genes: WP_002519144.1, WP_002515818.1, WP_002514430.1, WP_002516758.1, WP_002515813.1, HMPREF9604_RS07290, HMPREF9604_RS07230, WP_002516976.1, HMPREF9604_RS02270

Subsystem: Sulfur metabolism